Vitamin B2 metabolism in Mycobacterium abscessus M156
Subsystem of AGORA2 Mycobacterium abscessus M156, a genome-scale metabolic model of Mycobacterium abscessus M156, version 2.01. It holds 12 reactions and 9 genes.
Reactions are grouped by the subsystem they have in other AGORA2 strains.

1. 3,4-Dihydroxy-2-butanone-4-phosphate synthase, EC 4.1.99.12
   D-ribulose 5-phosphate(2-) -> 3,4-dihydroxy-2-butanone 4-phosphate + Formate + proton  (cytoplasm)
   Genes: 1185414.3.1867_6.peg

2. riboflavin synthase, EC 2.5.1.9
   4-(1-D-Ribitylamino)-5-aminouracil + 3,4-dihydroxy-2-butanone 4-phosphate -> 6,7-Dimethyl-8-(1-D-ribityl)lumazine + 2 Water + hydrogenphosphate  (cytoplasm)
   Genes: 1185414.3.1868_8.peg

3. riboflavin synthase, EC 2.5.1.9
   2 6,7-Dimethyl-8-(1-D-ribityl)lumazine -> 4-(1-D-Ribitylamino)-5-aminouracil + Riboflavin  (cytoplasm)
   Genes: 1185414.3.1866_10.peg

4. Riboflavin Kinase, EC 2.7.1.26
   ATP + Riboflavin -> ADP + FMN + proton  (cytoplasm)
   Genes: 1185414.3.3687_17_19.peg

5. FMN Adenylyltransferase, EC 2.7.7.2
   ATP + FMN + proton -> Flavin adenine dinucleotide oxidized + Diphosphate  (cytoplasm)
   Genes: 1185414.3.3687_17_19.peg

6. diaminohydroxyphosphoribosylaminopryrimidine deaminase (25drapp), EC 3.5.4.26
   2,5-Diamino-6-(ribosylamino)-4-(3H)-pyrimidinone 5-phosphate + Water + proton -> 5-Amino-6-(5-phosphoribosylamino)uracil + Ammonium  (cytoplasm)
   Genes: 1185414.3.1856_2_5.peg

7. 5-amino-6-(5-phosphoribosylamino)uracil reductase, EC 1.1.1.193
   5-Amino-6-(5-phosphoribosylamino)uracil + proton + Nicotinamide adenine dinucleotide phosphate - reduced -> 5-Amino-6-(5-phosphoribitylamino)uracil + Nicotinamide adenine dinucleotide phosphate  (cytoplasm)
   Genes: 1185414.3.1856_2_5.peg

8. pyrimidine phosphatase, EC 3.1.3.-
   5-Amino-6-(5-phosphoribitylamino)uracil + Water -> 4-(1-D-Ribitylamino)-5-aminouracil + hydrogenphosphate  (cytoplasm)

9. Ferroxidase, EC 1.16.3.1
   4 Fe2+ + 4 proton + O2 -> 4 Fe3+ + 2 Water  (cytoplasm)
   Genes: Y1S_RS0105350 or Y1S_RS0106225

10. GTP cyclohydrolase II, EC 3.5.4.25
   GTP + 3 Water -> 2,5-Diamino-6-hydroxy-4-(5-phosphoribosylamino)-pyrimidine + Formate + 2 proton + Diphosphate  (cytoplasm)
   Genes: 1185414.3.1867_6.peg

11. diaminohydroxyphosphoribosylaminopyrimidine deaminase, EC 3.5.4.26
   2,5-Diamino-6-hydroxy-4-(5-phosphoribosylamino)-pyrimidine + Water + proton -> 5-Amino-6-(5-phosphoribosylamino)uracil + Ammonium  (cytoplasm)
   Genes: Y1S_RS0109230 and Y1S_RS0109230

12. GTP diphosphokinase, EC 2.7.6.5
   ATP + GTP -> AMP + Guanosine 3-diphosphate 5-triphosphate + proton  (cytoplasm)
   Genes: Y1S_RS0121685

Genes: 1185414.3.1856_2_5.peg, 1185414.3.1867_6.peg, Y1S_RS0109230, Y1S_RS0105350, Y1S_RS0106225, 1185414.3.3687_17_19.peg, Y1S_RS0121685, 1185414.3.1868_8.peg, 1185414.3.1866_10.peg